One subsystem of ecModel_batch (SysBioChalmers/EnzymeConstrained_humanModels), a genome-scale metabolic model of Homo sapiens: 1156 reactions (part 1 of 4).

- H2O [extracellular] → H2O [boundary]. HMR_9047, no gene assigned.
- O2 [extracellular] → O2 [boundary]. HMR_9048, no gene assigned.
- CO2 [extracellular] → CO2 [boundary]. HMR_9058, no gene assigned.
- Pi [extracellular] → Pi [boundary]. HMR_9072, no gene assigned.
- NH3 [extracellular] → NH3 [boundary]. HMR_9073, no gene assigned.
- Na+ [extracellular] → Na+ [boundary]. HMR_9077, no gene assigned.
- H+ [extracellular] → H+ [boundary]. HMR_9079, no gene assigned.
- K+ [extracellular] → K+ [boundary]. HMR_9081, no gene assigned.
- ADP [extracellular] → ADP [boundary]. HMR_9255, no gene assigned.
- AMP [extracellular] → AMP [boundary]. HMR_9262, no gene assigned.
- CMP [extracellular] → CMP [boundary]. HMR_9287, no gene assigned.
- GDP [extracellular] → GDP [boundary]. HMR_9340, no gene assigned.
- GTP [extracellular] → GTP [boundary]. HMR_9352, no gene assigned.
- H2O2 [extracellular] → H2O2 [boundary]. HMR_9354, no gene assigned.
- UDP [extracellular] → UDP [boundary]. HMR_9435, no gene assigned.
- ATP [extracellular] → ATP [boundary]. Exchange of ATP, no gene assigned.
- FAD [extracellular] → FAD [boundary]. Exchange of Flavin Adenine Dinucleotide Oxidized, no gene assigned.
- CoA [extracellular] → CoA [boundary]. Exchange of Coenzyme A, no gene assigned.
- PPi [extracellular] → PPi [boundary]. Exchange of Ppi, no gene assigned.
- NH4+ [extracellular] → NH4+ [boundary]. Exchange of Ammonia, no gene assigned.
- H2O [boundary] → H2O [extracellular]. (reversible), no gene assigned.
- O2 [boundary] → O2 [extracellular]. (reversible), no gene assigned.
- CO2 [boundary] → CO2 [extracellular]. (reversible), no gene assigned.
- Pi [boundary] → Pi [extracellular]. (reversible), no gene assigned.
- NH3 [boundary] → NH3 [extracellular]. (reversible), no gene assigned.
- Na+ [boundary] → Na+ [extracellular]. (reversible), no gene assigned.
- H+ [boundary] → H+ [extracellular]. (reversible), no gene assigned.
- K+ [boundary] → K+ [extracellular]. (reversible), no gene assigned.
- ADP [boundary] → ADP [extracellular]. (reversible), no gene assigned.
- AMP [boundary] → AMP [extracellular]. (reversible), no gene assigned.
- CMP [boundary] → CMP [extracellular]. (reversible), no gene assigned.
- GDP [boundary] → GDP [extracellular]. (reversible), no gene assigned.
- GTP [boundary] → GTP [extracellular]. (reversible), no gene assigned.
- H2O2 [boundary] → H2O2 [extracellular]. (reversible), no gene assigned.
- UDP [boundary] → UDP [extracellular]. (reversible), no gene assigned.
- ATP [boundary] → ATP [extracellular]. Exchange of ATP  (reversible), no gene assigned.
- FAD [boundary] → FAD [extracellular]. Exchange of Flavin Adenine Dinucleotide Oxidized (reversible), no gene assigned.
- CoA [boundary] → CoA [extracellular]. Exchange of Coenzyme A (reversible), no gene assigned.
- PPi [boundary] → PPi [extracellular]. Exchange of Ppi (reversible), no gene assigned.
- NH4+ [boundary] → NH4+ [extracellular]. Exchange of Ammonia  (reversible), no gene assigned.
- benzo[a]pyrene [extracellular] → benzo[a]pyrene [boundary]. HMR_7108, no gene assigned.
- benzo[a]pyrene [boundary] → benzo[a]pyrene [extracellular]. (reversible), no gene assigned.
- naphthalene [extracellular] → naphthalene [boundary]. HMR_7110, no gene assigned.
- naphthalene [boundary] → naphthalene [extracellular]. (reversible), no gene assigned.
- aflatoxin B1 [extracellular] → aflatoxin B1 [boundary]. HMR_7112, no gene assigned.
- aflatoxin B1 [boundary] → aflatoxin B1 [extracellular]. (reversible), no gene assigned.
- trichloroethene [extracellular] → trichloroethene [boundary]. HMR_7114, no gene assigned.
- trichloroethene [boundary] → trichloroethene [extracellular]. (reversible), no gene assigned.
- bromobenzene [extracellular] → bromobenzene [boundary]. HMR_7116, no gene assigned.
- bromobenzene [boundary] → bromobenzene [extracellular]. (reversible), no gene assigned.
- 7,12-dimethylbenz[a]anthracene [extracellular] → 7,12-dimethylbenz[a]anthracene [boundary]. HMR_7118, no gene assigned.
- 7,12-dimethylbenz[a]anthracene [boundary] → 7,12-dimethylbenz[a]anthracene [extracellular]. (reversible), no gene assigned.
- 4-(n-nitrosomethylamino)-1-(3-pyridyl)-1-butanone [extracellular] → 4-(n-nitrosomethylamino)-1-(3-pyridyl)-1-butanone [boundary]. HMR_7120, no gene assigned.
- 4-(n-nitrosomethylamino)-1-(3-pyridyl)-1-butanone [boundary] → 4-(n-nitrosomethylamino)-1-(3-pyridyl)-1-butanone [extracellular]. (reversible), no gene assigned.
- 1-nitronaphthalene [extracellular] → 1-nitronaphthalene [boundary]. HMR_7122, no gene assigned.
- 1-nitronaphthalene [boundary] → 1-nitronaphthalene [extracellular]. (reversible), no gene assigned.
- 1,1-dichloroethylene [extracellular] → 1,1-dichloroethylene [boundary]. HMR_7124, no gene assigned.
- 1,1-dichloroethylene [boundary] → 1,1-dichloroethylene [extracellular]. (reversible), no gene assigned.
- 1,2-dibromoethane [extracellular] → 1,2-dibromoethane [boundary]. HMR_7126, no gene assigned.
- 1,2-dibromoethane [boundary] → 1,2-dibromoethane [extracellular]. (reversible), no gene assigned.
- chylomicron [extracellular] → chylomicron [boundary]. HMR_9024, no gene assigned.
- chylomicron [boundary] → chylomicron [extracellular]. (reversible), no gene assigned.
- propanoate [extracellular] → propanoate [boundary]. HMR_9808, no gene assigned.
- propanoate [boundary] → propanoate [extracellular]. (reversible), no gene assigned.
- butyrate [extracellular] → butyrate [boundary]. HMR_9809, no gene assigned.
- butyrate [boundary] → butyrate [extracellular]. (reversible), no gene assigned.
- valeric acid [extracellular] → valeric acid [boundary]. HMR_9810, no gene assigned.
- valeric acid [boundary] → valeric acid [extracellular]. (reversible), no gene assigned.
- hexanoic acid [extracellular] → hexanoic acid [boundary]. HMR_9811, no gene assigned.
- hexanoic acid [boundary] → hexanoic acid [extracellular]. (reversible), no gene assigned.
- heptylic acid [extracellular] → heptylic acid [boundary]. HMR_9812, no gene assigned.
- heptylic acid [boundary] → heptylic acid [extracellular]. (reversible), no gene assigned.
- octanoic acid [extracellular] → octanoic acid [boundary]. HMR_9813, no gene assigned.
- octanoic acid [boundary] → octanoic acid [extracellular]. (reversible), no gene assigned.
- nonanoic acid [extracellular] → nonanoic acid [boundary]. HMR_9814, no gene assigned.
- nonanoic acid [boundary] → nonanoic acid [extracellular]. (reversible), no gene assigned.
- decanoic acid [extracellular] → decanoic acid [boundary]. HMR_9815, no gene assigned.
- decanoic acid [boundary] → decanoic acid [extracellular]. (reversible), no gene assigned.
- undecylic acid [extracellular] → undecylic acid [boundary]. HMR_9816, no gene assigned.
- undecylic acid [boundary] → undecylic acid [extracellular]. (reversible), no gene assigned.
- NEFA blood pool in [extracellular] → NEFA blood pool in [boundary]. HMR_9033, no gene assigned.
- NEFA blood pool in [boundary] → NEFA blood pool in [extracellular]. (reversible), no gene assigned.
- glucose [extracellular] → glucose [boundary]. HMR_9034, no gene assigned.
- glucose [boundary] → glucose [extracellular]. (reversible), no gene assigned.
- linoleate [extracellular] → linoleate [boundary]. HMR_9035, no gene assigned.
- linoleate [boundary] → linoleate [extracellular]. (reversible), no gene assigned.
- linolenate [extracellular] → linolenate [boundary]. HMR_9036, no gene assigned.
- linolenate [boundary] → linolenate [extracellular]. (reversible), no gene assigned.
- phytanic acid [extracellular] → phytanic acid [boundary]. HMR_9037, no gene assigned.
- phytanic acid [boundary] → phytanic acid [extracellular]. (reversible), no gene assigned.
- histidine [extracellular] → histidine [boundary]. HMR_9038, no gene assigned.
- histidine [boundary] → histidine [extracellular]. (reversible), no gene assigned.
- isoleucine [extracellular] → isoleucine [boundary]. HMR_9039, no gene assigned.
- isoleucine [boundary] → isoleucine [extracellular]. (reversible), no gene assigned.
- leucine [extracellular] → leucine [boundary]. HMR_9040, no gene assigned.
- leucine [boundary] → leucine [extracellular]. (reversible), no gene assigned.
- lysine [extracellular] → lysine [boundary]. HMR_9041, no gene assigned.
- lysine [boundary] → lysine [extracellular]. (reversible), no gene assigned.
- methionine [extracellular] → methionine [boundary]. HMR_9042, no gene assigned.
- methionine [boundary] → methionine [extracellular]. (reversible), no gene assigned.
- phenylalanine [extracellular] → phenylalanine [boundary]. HMR_9043, no gene assigned.
- phenylalanine [boundary] → phenylalanine [extracellular]. (reversible), no gene assigned.
- threonine [extracellular] → threonine [boundary]. HMR_9044, no gene assigned.
- threonine [boundary] → threonine [extracellular]. (reversible), no gene assigned.
- tryptophan [extracellular] → tryptophan [boundary]. HMR_9045, no gene assigned.
- tryptophan [boundary] → tryptophan [extracellular]. (reversible), no gene assigned.
- valine [extracellular] → valine [boundary]. HMR_9046, no gene assigned.
- valine [boundary] → valine [extracellular]. (reversible), no gene assigned.
- VLDL [extracellular] → VLDL [boundary]. HMR_9049, no gene assigned.
- VLDL [boundary] → VLDL [extracellular]. (reversible), no gene assigned.
- chylomicron remnant [extracellular] → chylomicron remnant [boundary]. HMR_9052, no gene assigned.
- chylomicron remnant [boundary] → chylomicron remnant [extracellular]. (reversible), no gene assigned.
- VLDL remnant [extracellular] → VLDL remnant [boundary]. HMR_9053, no gene assigned.
- VLDL remnant [boundary] → VLDL remnant [extracellular]. (reversible), no gene assigned.
- LDL remnant [extracellular] → LDL remnant [boundary]. HMR_9055, no gene assigned.
- LDL remnant [boundary] → LDL remnant [extracellular]. (reversible), no gene assigned.
- alanine [extracellular] → alanine [boundary]. HMR_9061, no gene assigned.
- alanine [boundary] → alanine [extracellular]. (reversible), no gene assigned.
- asparagine [extracellular] → asparagine [boundary]. HMR_9062, no gene assigned.
- asparagine [boundary] → asparagine [extracellular]. (reversible), no gene assigned.
- glutamine [extracellular] → glutamine [boundary]. HMR_9063, no gene assigned.
- glutamine [boundary] → glutamine [extracellular]. (reversible), no gene assigned.
- tyrosine [extracellular] → tyrosine [boundary]. HMR_9064, no gene assigned.
- tyrosine [boundary] → tyrosine [extracellular]. (reversible), no gene assigned.
- cysteine [extracellular] → cysteine [boundary]. HMR_9065, no gene assigned.
- cysteine [boundary] → cysteine [extracellular]. (reversible), no gene assigned.
- arginine [extracellular] → arginine [boundary]. HMR_9066, no gene assigned.
- arginine [boundary] → arginine [extracellular]. (reversible), no gene assigned.
- glycine [extracellular] → glycine [boundary]. HMR_9067, no gene assigned.
- glycine [boundary] → glycine [extracellular]. (reversible), no gene assigned.
- proline [extracellular] → proline [boundary]. HMR_9068, no gene assigned.
- proline [boundary] → proline [extracellular]. (reversible), no gene assigned.
- serine [extracellular] → serine [boundary]. HMR_9069, no gene assigned.
- serine [boundary] → serine [extracellular]. (reversible), no gene assigned.
- aspartate [extracellular] → aspartate [boundary]. HMR_9070, no gene assigned.
- aspartate [boundary] → aspartate [extracellular]. (reversible), no gene assigned.
- glutamate [extracellular] → glutamate [boundary]. HMR_9071, no gene assigned.
- glutamate [boundary] → glutamate [extracellular]. (reversible), no gene assigned.
- sulfate [extracellular] → sulfate [boundary]. HMR_9074, no gene assigned.
- sulfate [boundary] → sulfate [extracellular]. (reversible), no gene assigned.
- urate [extracellular] → urate [boundary]. HMR_9075, no gene assigned.
- urate [boundary] → urate [extracellular]. (reversible), no gene assigned.
- Fe2+ [extracellular] → Fe2+ [boundary]. HMR_9076, no gene assigned.
- Fe2+ [boundary] → Fe2+ [extracellular]. (reversible), no gene assigned.
- HCO3- [extracellular] → HCO3- [boundary]. HMR_9078, no gene assigned.
- HCO3- [boundary] → HCO3- [extracellular]. (reversible), no gene assigned.
- zinc [extracellular] → zinc [boundary]. HMR_9080, no gene assigned.
- zinc [boundary] → zinc [extracellular]. (reversible), no gene assigned.
- Ca2+ [extracellular] → Ca2+ [boundary]. HMR_9082, no gene assigned.
- Ca2+ [boundary] → Ca2+ [extracellular]. (reversible), no gene assigned.
- choline [extracellular] → choline [boundary]. HMR_9083, no gene assigned.
- choline [boundary] → choline [extracellular]. (reversible), no gene assigned.
- ethanolamine [extracellular] → ethanolamine [boundary]. HMR_9084, no gene assigned.
- ethanolamine [boundary] → ethanolamine [extracellular]. (reversible), no gene assigned.
- glycerol [extracellular] → glycerol [boundary]. HMR_9085, no gene assigned.
- glycerol [boundary] → glycerol [extracellular]. (reversible), no gene assigned.
- acetate [extracellular] → acetate [boundary]. HMR_9086, no gene assigned.
- acetate [boundary] → acetate [extracellular]. (reversible), no gene assigned.
- ornithine [extracellular] → ornithine [boundary]. HMR_9087, no gene assigned.
- ornithine [boundary] → ornithine [extracellular]. (reversible), no gene assigned.
- 4-aminobutyrate [extracellular] → 4-aminobutyrate [boundary]. HMR_9091, no gene assigned.
- 4-aminobutyrate [boundary] → 4-aminobutyrate [extracellular]. (reversible), no gene assigned.
- dopamine [extracellular] → dopamine [boundary]. HMR_9092, no gene assigned.
- dopamine [boundary] → dopamine [extracellular]. (reversible), no gene assigned.
- noradrenaline [extracellular] → noradrenaline [boundary]. HMR_9093, no gene assigned.
- noradrenaline [boundary] → noradrenaline [extracellular]. (reversible), no gene assigned.
- adrenaline [extracellular] → adrenaline [boundary]. HMR_9095, no gene assigned.
- adrenaline [boundary] → adrenaline [extracellular]. (reversible), no gene assigned.
- Fe3+ [extracellular] → Fe3+ [boundary]. HMR_9096, no gene assigned.
- Fe3+ [boundary] → Fe3+ [extracellular]. (reversible), no gene assigned.
- D-aspartate [extracellular] → D-aspartate [boundary]. HMR_9097, no gene assigned.
- D-aspartate [boundary] → D-aspartate [extracellular]. (reversible), no gene assigned.
- D-alanine [extracellular] → D-alanine [boundary]. HMR_9098, no gene assigned.
- D-alanine [boundary] → D-alanine [extracellular]. (reversible), no gene assigned.
- ethanol [extracellular] → ethanol [boundary]. HMR_9099, no gene assigned.
- ethanol [boundary] → ethanol [extracellular]. (reversible), no gene assigned.
- 5-formyl-THF [extracellular] → 5-formyl-THF [boundary]. HMR_9100, no gene assigned.
- 5-formyl-THF [boundary] → 5-formyl-THF [extracellular]. (reversible), no gene assigned.
- PNP [extracellular] → PNP [boundary]. HMR_9101, no gene assigned.
- PNP [boundary] → PNP [extracellular]. (reversible), no gene assigned.
- H2S [extracellular] → H2S [boundary]. HMR_9103, no gene assigned.
- H2S [boundary] → H2S [extracellular]. (reversible), no gene assigned.
- thiamin-P [extracellular] → thiamin-P [boundary]. HMR_9105, no gene assigned.
- thiamin-P [boundary] → thiamin-P [extracellular]. (reversible), no gene assigned.
- thiamin-PPP [extracellular] → thiamin-PPP [boundary]. HMR_9106, no gene assigned.
- thiamin-PPP [boundary] → thiamin-PPP [extracellular]. (reversible), no gene assigned.
- heme [extracellular] → heme [boundary]. HMR_9107, no gene assigned.
- heme [boundary] → heme [extracellular]. (reversible), no gene assigned.
- biotin [extracellular] → biotin [boundary]. HMR_9109, no gene assigned.
- biotin [boundary] → biotin [extracellular]. (reversible), no gene assigned.
- biocytin [extracellular] → biocytin [boundary]. HMR_9110, no gene assigned.
- biocytin [boundary] → biocytin [extracellular]. (reversible), no gene assigned.
- heparan sulfate proteoglycan [extracellular] → heparan sulfate proteoglycan [boundary]. HMR_9111, no gene assigned.
- heparan sulfate proteoglycan [boundary] → heparan sulfate proteoglycan [extracellular]. (reversible), no gene assigned.
- keratan sulfate I [extracellular] → keratan sulfate I [boundary]. HMR_9113, no gene assigned.
- keratan sulfate I [boundary] → keratan sulfate I [extracellular]. (reversible), no gene assigned.
- keratan sulfate I, degradation product 1 [extracellular] → keratan sulfate I, degradation product 1 [boundary]. HMR_9114, no gene assigned.
- keratan sulfate I, degradation product 1 [boundary] → keratan sulfate I, degradation product 1 [extracellular]. (reversible), no gene assigned.
- keratan sulfate II (core 2-linked) [extracellular] → keratan sulfate II (core 2-linked) [boundary]. HMR_9115, no gene assigned.
- keratan sulfate II (core 2-linked) [boundary] → keratan sulfate II (core 2-linked) [extracellular]. (reversible), no gene assigned.
- keratan sulfate II (core 4-linked) [extracellular] → keratan sulfate II (core 4-linked) [boundary]. HMR_9116, no gene assigned.
- keratan sulfate II (core 4-linked) [boundary] → keratan sulfate II (core 4-linked) [extracellular]. (reversible), no gene assigned.
- chondroitin sulfate A (GalNAc4S-GlcA) proteoglycan [extracellular] → chondroitin sulfate A (GalNAc4S-GlcA) proteoglycan [boundary]. HMR_9117, no gene assigned.
- chondroitin sulfate A (GalNAc4S-GlcA) proteoglycan [boundary] → chondroitin sulfate A (GalNAc4S-GlcA) proteoglycan [extracellular]. (reversible), no gene assigned.
- chondroitin sulfate B - dermatan sulfate (IdoA2S-GalNAc4S) proteoglycan [extracellular] → chondroitin sulfate B - dermatan sulfate (IdoA2S-GalNAc4S) proteoglycan [boundary]. HMR_9118, no gene assigned.
- chondroitin sulfate B - dermatan sulfate (IdoA2S-GalNAc4S) proteoglycan [boundary] → chondroitin sulfate B - dermatan sulfate (IdoA2S-GalNAc4S) proteoglycan [extracellular]. (reversible), no gene assigned.
- chondroitin sulfate C (GalNAc6S-GlcA) proteoglycan [extracellular] → chondroitin sulfate C (GalNAc6S-GlcA) proteoglycan [boundary]. HMR_9119, no gene assigned.
- chondroitin sulfate C (GalNAc6S-GlcA) proteoglycan [boundary] → chondroitin sulfate C (GalNAc6S-GlcA) proteoglycan [extracellular]. (reversible), no gene assigned.
- chondroitin sulfate D (GlcNAc6S-GlcA2S) proteoglycan [extracellular] → chondroitin sulfate D (GlcNAc6S-GlcA2S) proteoglycan [boundary]. HMR_9120, no gene assigned.
- chondroitin sulfate D (GlcNAc6S-GlcA2S) proteoglycan [boundary] → chondroitin sulfate D (GlcNAc6S-GlcA2S) proteoglycan [extracellular]. (reversible), no gene assigned.
- chondroitin sulfate E (GalNAc4,6diS-GlcA) proteoglycan [extracellular] → chondroitin sulfate E (GalNAc4,6diS-GlcA) proteoglycan [boundary]. HMR_9121, no gene assigned.
- chondroitin sulfate E (GalNAc4,6diS-GlcA) proteoglycan [boundary] → chondroitin sulfate E (GalNAc4,6diS-GlcA) proteoglycan [extracellular]. (reversible), no gene assigned.
- hyaluronate [extracellular] → hyaluronate [boundary]. HMR_9122, no gene assigned.
- hyaluronate [boundary] → hyaluronate [extracellular]. (reversible), no gene assigned.
- hyaluronan biosynthesis, precursor 1 [extracellular] → hyaluronan biosynthesis, precursor 1 [boundary]. HMR_9123, no gene assigned.
- hyaluronan biosynthesis, precursor 1 [boundary] → hyaluronan biosynthesis, precursor 1 [extracellular]. (reversible), no gene assigned.
- de-Fuc form of PA6 [extracellular] → de-Fuc form of PA6 [boundary]. HMR_9124, no gene assigned.
- de-Fuc form of PA6 [boundary] → de-Fuc form of PA6 [extracellular]. (reversible), no gene assigned.
- PA6 [extracellular] → PA6 [boundary]. HMR_9125, no gene assigned.
- PA6 [boundary] → PA6 [extracellular]. (reversible), no gene assigned.
- n2m2nmasn [extracellular] → n2m2nmasn [boundary]. HMR_9126, no gene assigned.
- n2m2nmasn [boundary] → n2m2nmasn [extracellular]. (reversible), no gene assigned.
- estradiol-17beta 3-glucuronide [extracellular] → estradiol-17beta 3-glucuronide [boundary]. HMR_9129, no gene assigned.
- estradiol-17beta 3-glucuronide [boundary] → estradiol-17beta 3-glucuronide [extracellular]. (reversible), no gene assigned.
- acetoacetate [extracellular] → acetoacetate [boundary]. HMR_9132, no gene assigned.
- acetoacetate [boundary] → acetoacetate [extracellular]. (reversible), no gene assigned.
- pyruvate [extracellular] → pyruvate [boundary]. HMR_9133, no gene assigned.
- pyruvate [boundary] → pyruvate [extracellular]. (reversible), no gene assigned.
- (R)-3-hydroxybutanoate [extracellular] → (R)-3-hydroxybutanoate [boundary]. HMR_9134, no gene assigned.
- (R)-3-hydroxybutanoate [boundary] → (R)-3-hydroxybutanoate [extracellular]. (reversible), no gene assigned.
- L-lactate [extracellular] → L-lactate [boundary]. HMR_9135, no gene assigned.
- L-lactate [boundary] → L-lactate [extracellular]. (reversible), no gene assigned.
- D-lactate [extracellular] → D-lactate [boundary]. HMR_9136, no gene assigned.
- D-lactate [boundary] → D-lactate [extracellular]. (reversible), no gene assigned.
- mannose [extracellular] → mannose [boundary]. HMR_9137, no gene assigned.
- mannose [boundary] → mannose [extracellular]. (reversible), no gene assigned.
- fructose [extracellular] → fructose [boundary]. HMR_9139, no gene assigned.
- fructose [boundary] → fructose [extracellular]. (reversible), no gene assigned.
- galactose [extracellular] → galactose [boundary]. HMR_9140, no gene assigned.
- galactose [boundary] → galactose [extracellular]. (reversible), no gene assigned.
- riboflavin [extracellular] → riboflavin [boundary]. HMR_9143, no gene assigned.
- riboflavin [boundary] → riboflavin [extracellular]. (reversible), no gene assigned.
- pyridoxine [extracellular] → pyridoxine [boundary]. HMR_9144, no gene assigned.
- pyridoxine [boundary] → pyridoxine [extracellular]. (reversible), no gene assigned.
- pantothenate [extracellular] → pantothenate [boundary]. HMR_9145, no gene assigned.
- pantothenate [boundary] → pantothenate [extracellular]. (reversible), no gene assigned.
- folate [extracellular] → folate [boundary]. HMR_9146, no gene assigned.
- folate [boundary] → folate [extracellular]. (reversible), no gene assigned.
- chloride [extracellular] → chloride [boundary]. HMR_9150, no gene assigned.
- chloride [boundary] → chloride [extracellular]. (reversible), no gene assigned.
- alpha-tocopherol [extracellular] → alpha-tocopherol [boundary]. HMR_9151, no gene assigned.
- alpha-tocopherol [boundary] → alpha-tocopherol [extracellular]. (reversible), no gene assigned.
- alpha-tocotrienol [extracellular] → alpha-tocotrienol [boundary]. HMR_9152, no gene assigned.
- alpha-tocotrienol [boundary] → alpha-tocotrienol [extracellular]. (reversible), no gene assigned.
- gamma-tocopherol [extracellular] → gamma-tocopherol [boundary]. HMR_9153, no gene assigned.
- gamma-tocopherol [boundary] → gamma-tocopherol [extracellular]. (reversible), no gene assigned.
- gamma-tocotrienol [extracellular] → gamma-tocotrienol [boundary]. HMR_9154, no gene assigned.
- gamma-tocotrienol [boundary] → gamma-tocotrienol [extracellular]. (reversible), no gene assigned.
- ITP [extracellular] → ITP [boundary]. HMR_9155, no gene assigned.
- ITP [boundary] → ITP [extracellular]. (reversible), no gene assigned.
- dITP [extracellular] → dITP [boundary]. HMR_9156, no gene assigned.
- dITP [boundary] → dITP [extracellular]. (reversible), no gene assigned.
- ascorbate [extracellular] → ascorbate [boundary]. HMR_9158, no gene assigned.
- ascorbate [boundary] → ascorbate [extracellular]. (reversible), no gene assigned.
- thiamin [extracellular] → thiamin [boundary]. HMR_9159, no gene assigned.
- thiamin [boundary] → thiamin [extracellular]. (reversible), no gene assigned.
- hydrogen-cyanide [extracellular] → hydrogen-cyanide [boundary]. HMR_9160, no gene assigned.
- hydrogen-cyanide [boundary] → hydrogen-cyanide [extracellular]. (reversible), no gene assigned.
- homoserine [extracellular] → homoserine [boundary]. HMR_9161, no gene assigned.
- homoserine [boundary] → homoserine [extracellular]. (reversible), no gene assigned.
- oxalate [extracellular] → oxalate [boundary]. HMR_9165, no gene assigned.
- oxalate [boundary] → oxalate [extracellular]. (reversible), no gene assigned.
- lipoic acid [extracellular] → lipoic acid [boundary]. HMR_9167, no gene assigned.
- lipoic acid [boundary] → lipoic acid [extracellular]. (reversible), no gene assigned.
- glucosamine [extracellular] → glucosamine [boundary]. HMR_9168, no gene assigned.
- glucosamine [boundary] → glucosamine [extracellular]. (reversible), no gene assigned.
- selenate [extracellular] → selenate [boundary]. HMR_9169, no gene assigned.
- selenate [boundary] → selenate [extracellular]. (reversible), no gene assigned.
- 2-acetyl-1-alkyl-sn-glycero-3-phosphocholine [extracellular] → 2-acetyl-1-alkyl-sn-glycero-3-phosphocholine [boundary]. HMR_9171, no gene assigned.
- 2-acetyl-1-alkyl-sn-glycero-3-phosphocholine [boundary] → 2-acetyl-1-alkyl-sn-glycero-3-phosphocholine [extracellular]. (reversible), no gene assigned.
- citrulline [extracellular] → citrulline [boundary]. HMR_9201, no gene assigned.
- citrulline [boundary] → citrulline [extracellular]. (reversible), no gene assigned.
- D-xylose [extracellular] → D-xylose [boundary]. HMR_9203, no gene assigned.
- D-xylose [boundary] → D-xylose [extracellular]. (reversible), no gene assigned.
- glycophosphatidylinositol-(GPI)-anchored-protein-precursor [extracellular] → glycophosphatidylinositol-(GPI)-anchored-protein-precursor [boundary]. HMR_9204, no gene assigned.
- glycophosphatidylinositol-(GPI)-anchored-protein-precursor [boundary] → glycophosphatidylinositol-(GPI)-anchored-protein-precursor [extracellular]. (reversible), no gene assigned.
- 10-formyl-THF [extracellular] → 10-formyl-THF [boundary]. HMR_9205, no gene assigned.
- 10-formyl-THF [boundary] → 10-formyl-THF [extracellular]. (reversible), no gene assigned.
- 10-formyl-THF-glu(5) [extracellular] → 10-formyl-THF-glu(5) [boundary]. HMR_9206, no gene assigned.
- 10-formyl-THF-glu(5) [boundary] → 10-formyl-THF-glu(5) [extracellular]. (reversible), no gene assigned.
- 10-formyl-THF-glu(6) [extracellular] → 10-formyl-THF-glu(6) [boundary]. HMR_9207, no gene assigned.
- 10-formyl-THF-glu(6) [boundary] → 10-formyl-THF-glu(6) [extracellular]. (reversible), no gene assigned.
- 10-formyl-THF-glu(7) [extracellular] → 10-formyl-THF-glu(7) [boundary]. HMR_9208, no gene assigned.
- 10-formyl-THF-glu(7) [boundary] → 10-formyl-THF-glu(7) [extracellular]. (reversible), no gene assigned.
- 2-hydroxybutyrate [extracellular] → 2-hydroxybutyrate [boundary]. HMR_9216, no gene assigned.
- 2-hydroxybutyrate [boundary] → 2-hydroxybutyrate [extracellular]. (reversible), no gene assigned.
- L-dopa [extracellular] → L-dopa [boundary]. HMR_9219, no gene assigned.
- L-dopa [boundary] → L-dopa [extracellular]. (reversible), no gene assigned.
- cGMP [extracellular] → cGMP [boundary]. HMR_9220, no gene assigned.
- cGMP [boundary] → cGMP [extracellular]. (reversible), no gene assigned.
- 5alpha-dihydrotestosterone-glucuronide [extracellular] → 5alpha-dihydrotestosterone-glucuronide [boundary]. HMR_9230, no gene assigned.
- 5alpha-dihydrotestosterone-glucuronide [boundary] → 5alpha-dihydrotestosterone-glucuronide [extracellular]. (reversible), no gene assigned.
- pentaglutamyl-folate(DHF) [extracellular] → pentaglutamyl-folate(DHF) [boundary]. HMR_9232, no gene assigned.
- pentaglutamyl-folate(DHF) [boundary] → pentaglutamyl-folate(DHF) [extracellular]. (reversible), no gene assigned.
- 5-methyl-THF [extracellular] → 5-methyl-THF [boundary]. HMR_9234, no gene assigned.
- 5-methyl-THF [boundary] → 5-methyl-THF [extracellular]. (reversible), no gene assigned.
- pentaglutamyl-folate(THF) [extracellular] → pentaglutamyl-folate(THF) [boundary]. HMR_9235, no gene assigned.
- pentaglutamyl-folate(THF) [boundary] → pentaglutamyl-folate(THF) [extracellular]. (reversible), no gene assigned.
- hexaglutamyl-folate(DHF) [extracellular] → hexaglutamyl-folate(DHF) [boundary]. HMR_9236, no gene assigned.
- hexaglutamyl-folate(DHF) [boundary] → hexaglutamyl-folate(DHF) [extracellular]. (reversible), no gene assigned.
- hexaglutamyl-folate(THF) [extracellular] → hexaglutamyl-folate(THF) [boundary]. HMR_9238, no gene assigned.
- hexaglutamyl-folate(THF) [boundary] → hexaglutamyl-folate(THF) [extracellular]. (reversible), no gene assigned.
- heptaglutamyl-folate(DHF) [extracellular] → heptaglutamyl-folate(DHF) [boundary]. HMR_9239, no gene assigned.
- heptaglutamyl-folate(DHF) [boundary] → heptaglutamyl-folate(DHF) [extracellular]. (reversible), no gene assigned.
- heptaglutamyl-folate(THF) [extracellular] → heptaglutamyl-folate(THF) [boundary]. HMR_9240, no gene assigned.
- heptaglutamyl-folate(THF) [boundary] → heptaglutamyl-folate(THF) [extracellular]. (reversible), no gene assigned.
- acetone [extracellular] → acetone [boundary]. HMR_9243, no gene assigned.
- acetone [boundary] → acetone [extracellular]. (reversible), no gene assigned.
- adenine [extracellular] → adenine [boundary]. HMR_9253, no gene assigned.
- adenine [boundary] → adenine [extracellular]. (reversible), no gene assigned.
- adenosine [extracellular] → adenosine [boundary]. HMR_9254, no gene assigned.
- adenosine [boundary] → adenosine [extracellular]. (reversible), no gene assigned.
- etiocholan-3alpha-ol-17-one 3-glucuronide [extracellular] → etiocholan-3alpha-ol-17-one 3-glucuronide [boundary]. HMR_9257, no gene assigned.
- etiocholan-3alpha-ol-17-one 3-glucuronide [boundary] → etiocholan-3alpha-ol-17-one 3-glucuronide [extracellular]. (reversible), no gene assigned.
- 1-alkyl-2-lysoglycerol-3-phosphocholine [extracellular] → 1-alkyl-2-lysoglycerol-3-phosphocholine [boundary]. HMR_9258, no gene assigned.
- 1-alkyl-2-lysoglycerol-3-phosphocholine [boundary] → 1-alkyl-2-lysoglycerol-3-phosphocholine [extracellular]. (reversible), no gene assigned.
- AKG [extracellular] → AKG [boundary]. HMR_9259, no gene assigned.
- AKG [boundary] → AKG [extracellular]. (reversible), no gene assigned.
- beta-alanine [extracellular] → beta-alanine [boundary]. HMR_9260, no gene assigned.
- beta-alanine [boundary] → beta-alanine [extracellular]. (reversible), no gene assigned.
- androsterone-glucuronide [extracellular] → androsterone-glucuronide [boundary]. HMR_9264, no gene assigned.
- androsterone-glucuronide [boundary] → androsterone-glucuronide [extracellular]. (reversible), no gene assigned.
- 20alpha-hydroxy-4-pregnen-3-one [extracellular] → 20alpha-hydroxy-4-pregnen-3-one [boundary]. HMR_9268, no gene assigned.
- 20alpha-hydroxy-4-pregnen-3-one [boundary] → 20alpha-hydroxy-4-pregnen-3-one [extracellular]. (reversible), no gene assigned.
- aquacob(III)alamin [extracellular] → aquacob(III)alamin [boundary]. HMR_9269, no gene assigned.
- aquacob(III)alamin [boundary] → aquacob(III)alamin [extracellular]. (reversible), no gene assigned.
- L-arabinose [extracellular] → L-arabinose [boundary]. HMR_9270, no gene assigned.
- L-arabinose [boundary] → L-arabinose [extracellular]. (reversible), no gene assigned.
- bilirubin-bisglucuronoside [extracellular] → bilirubin-bisglucuronoside [boundary]. HMR_9271, no gene assigned.
- bilirubin-bisglucuronoside [boundary] → bilirubin-bisglucuronoside [extracellular]. (reversible), no gene assigned.
- bilirubin-monoglucuronoside [extracellular] → bilirubin-monoglucuronoside [boundary]. HMR_9272, no gene assigned.
- bilirubin-monoglucuronoside [boundary] → bilirubin-monoglucuronoside [extracellular]. (reversible), no gene assigned.
- bilirubin [extracellular] → bilirubin [boundary]. HMR_9273, no gene assigned.
- bilirubin [boundary] → bilirubin [extracellular]. (reversible), no gene assigned.
- cAMP [extracellular] → cAMP [boundary]. HMR_9275, no gene assigned.
- cAMP [boundary] → cAMP [extracellular]. (reversible), no gene assigned.
- cys-gly [extracellular] → cys-gly [boundary]. HMR_9279, no gene assigned.
- cys-gly [boundary] → cys-gly [extracellular]. (reversible), no gene assigned.
- cholate [extracellular] → cholate [boundary]. HMR_9280, no gene assigned.
- cholate [boundary] → cholate [extracellular]. (reversible), no gene assigned.
- glycocholate [extracellular] → glycocholate [boundary]. HMR_9281, no gene assigned.
- glycocholate [boundary] → glycocholate [extracellular]. (reversible), no gene assigned.
- taurocholate [extracellular] → taurocholate [boundary]. HMR_9282, no gene assigned.
- taurocholate [boundary] → taurocholate [extracellular]. (reversible), no gene assigned.
- glycochenodeoxycholate [extracellular] → glycochenodeoxycholate [boundary]. HMR_9283, no gene assigned.
- glycochenodeoxycholate [boundary] → glycochenodeoxycholate [extracellular]. (reversible), no gene assigned.
- taurochenodeoxycholate [extracellular] → taurochenodeoxycholate [boundary]. HMR_9284, no gene assigned.
- taurochenodeoxycholate [boundary] → taurochenodeoxycholate [extracellular]. (reversible), no gene assigned.
- cholesterol [extracellular] → cholesterol [boundary]. HMR_9285, no gene assigned.
- cholesterol [boundary] → cholesterol [extracellular]. (reversible), no gene assigned.
- citrate [extracellular] → citrate [boundary]. HMR_9286, no gene assigned.
- citrate [boundary] → citrate [extracellular]. (reversible), no gene assigned.
- creatine [extracellular] → creatine [boundary]. HMR_9290, no gene assigned.
- creatine [boundary] → creatine [extracellular]. (reversible), no gene assigned.
- L-carnitine [extracellular] → L-carnitine [boundary]. HMR_9292, no gene assigned.
- L-carnitine [boundary] → L-carnitine [extracellular]. (reversible), no gene assigned.
- cytidine [extracellular] → cytidine [boundary]. HMR_9295, no gene assigned.
- cytidine [boundary] → cytidine [extracellular]. (reversible), no gene assigned.
- deoxycytidine [extracellular] → deoxycytidine [boundary]. HMR_9296, no gene assigned.
- deoxycytidine [boundary] → deoxycytidine [extracellular]. (reversible), no gene assigned.
- deoxyadenosine [extracellular] → deoxyadenosine [boundary]. HMR_9297, no gene assigned.
- deoxyadenosine [boundary] → deoxyadenosine [extracellular]. (reversible), no gene assigned.
- deoxyguanosine [extracellular] → deoxyguanosine [boundary]. HMR_9300, no gene assigned.
- deoxyguanosine [boundary] → deoxyguanosine [extracellular]. (reversible), no gene assigned.
- dehydroascorbic acid [extracellular] → dehydroascorbic acid [boundary]. HMR_9301, no gene assigned.
- dehydroascorbic acid [boundary] → dehydroascorbic acid [extracellular]. (reversible), no gene assigned.
- dehydroepiandrosterone sulfate [extracellular] → dehydroepiandrosterone sulfate [boundary]. HMR_9302, no gene assigned.
- dehydroepiandrosterone sulfate [boundary] → dehydroepiandrosterone sulfate [extracellular]. (reversible), no gene assigned.
- dihydrofolate [extracellular] → dihydrofolate [boundary]. HMR_9303, no gene assigned.
- dihydrofolate [boundary] → dihydrofolate [extracellular]. (reversible), no gene assigned.
- digalactosylceramidesulfate [extracellular] → digalactosylceramidesulfate [boundary]. HMR_9304, no gene assigned.
- digalactosylceramidesulfate [boundary] → digalactosylceramidesulfate [extracellular]. (reversible), no gene assigned.
- deoxyinosine [extracellular] → deoxyinosine [boundary]. HMR_9305, no gene assigned.
- deoxyinosine [boundary] → deoxyinosine [extracellular]. (reversible), no gene assigned.
- deoxyuridine [extracellular] → deoxyuridine [boundary]. HMR_9310, no gene assigned.
- deoxyuridine [boundary] → deoxyuridine [extracellular]. (reversible), no gene assigned.
- 16-glucuronide-estriol [extracellular] → 16-glucuronide-estriol [boundary]. HMR_9315, no gene assigned.
- 16-glucuronide-estriol [boundary] → 16-glucuronide-estriol [extracellular]. (reversible), no gene assigned.
- estrone-glucuronide [extracellular] → estrone-glucuronide [boundary]. HMR_9316, no gene assigned.
- estrone-glucuronide [boundary] → estrone-glucuronide [extracellular]. (reversible), no gene assigned.
- estrone 3-sulfate [extracellular] → estrone 3-sulfate [boundary]. HMR_9317, no gene assigned.
- estrone 3-sulfate [boundary] → estrone 3-sulfate [extracellular]. (reversible), no gene assigned.
- formate [extracellular] → formate [boundary]. HMR_9318, no gene assigned.
- formate [boundary] → formate [extracellular]. (reversible), no gene assigned.
- 6-deoxy-L-galactose [extracellular] → 6-deoxy-L-galactose [boundary]. HMR_9330, no gene assigned.
- 6-deoxy-L-galactose [boundary] → 6-deoxy-L-galactose [extracellular]. (reversible), no gene assigned.
- (5-L-glutamyl)-L-amino acid [extracellular] → (5-L-glutamyl)-L-amino acid [boundary]. HMR_9338, no gene assigned.
- (5-L-glutamyl)-L-amino acid [boundary] → (5-L-glutamyl)-L-amino acid [extracellular]. (reversible), no gene assigned.
- GMP [extracellular] → GMP [boundary]. HMR_9343, no gene assigned.
- GMP [boundary] → GMP [extracellular]. (reversible), no gene assigned.

Subsystem: Exchange/demand reactions